# De Novo Triacylglycerol Biosynthesis TG(i-24:0/i-14:0/i-15:0) (SMP0104512, PW105552)

Organism: Mus musculus
Category: Metabolic

## Description
A triglyceride (TG, triacylglycerol, TAG, or triacylglyceride) is an ester derived from glycerol and three fatty acids. Triglycerides are the main constituents of body fat in humans and other animals, as well as vegetable fat. They are also present in the blood to enable the bidirectional transference of adipose fat and blood glucose from the liver, and are a major component of human skin oils (Wikipedia). De novo biosynthesis of triglycerides is also known as the phosphatidic acid pathway, and it is mainly associated with the liver and adipose tissue. All membrane-localized enzymes are coloured dark green in the image. First, dihydroxyacetone phosphate (or glycerone phosphate) from glycolysis is used by the cytosolic enzyme glycerol-3-phosphate dehydrogenase [NAD(+)] to synthesize sn-glycerol 3-phosphate. Second, the mitochondrial outer membrane enzyme glycerol-3-phosphate acyltransferase esterifies an acyl-group to the sn-1 position of sn-glycerol 3-phosphate to form 1-acyl-sn-glycerol 3-phosphate (lysophosphatidic acid or LPA). The next three steps are localized to the endoplasmic reticulum membrane. The enzyme 1-acyl-sn-glycerol-3-phosphate acyltransferase converts LPA into phosphatidic acid (1,2-diacyl-sn-glycerol 3-phosphate) by esterifying an acyl-group to the sn-2 position of the glycerol backbone. Next, magnesium-dependent phosphatidate phosphatase catalyzes the conversion of phosphatidic acid into diacylglycerol. Last, the enzyme diacylglycerol O-acyltransferase synthesizes triacylglycerol from diacylglycerol and a fatty acyl-CoA.

## Steps
1. NADH + Dihydroxyacetone phosphate + Hydrogen Ion => NAD + Glycerol 3-phosphate; catalyst: Glycerol-3-phosphate dehydrogenase [NAD(+)], cytoplasmic (Gpd1)
2. Isotetracosanoyl-CoA + Glycerol 3-phosphate => Coenzyme A + LPA(i-24:0/0:0); catalyst: Glycerol-3-phosphate acyltransferase 1, mitochondrial (Gpam)
3. Transport: LPA(i-24:0/0:0) [Mitochondrial Outer Membrane] => LPA(i-24:0/0:0) [Endoplasmic Reticulum Membrane]
4. LPA(i-24:0/0:0) + Isotetradecanoyl-CoA => Coenzyme A + PA(i-24:0/i-14:0); catalyst: 1-acyl-sn-glycerol-3-phosphate acyltransferase beta (Agpat2)
5. Water + PA(i-24:0/i-14:0) => DG(i-24:0/i-14:0/0:0) + Phosphate; catalyst: Phosphatidate phosphatase LPIN1 (Lpin1)
6. Isopentadecanoyl-CoA + DG(i-24:0/i-14:0/0:0) => Coenzyme A + TG(i-24:0/i-14:0/i-15:0); catalyst: Diacylglycerol O-acyltransferase 1 (Dgat1)

## Linked pathways
Glycolysis via Dihydroxyacetone phosphate

## Proteins
Diacylglycerol O-acyltransferase 1 (Dgat1, Q9Z2A7); Glycerol-3-phosphate acyltransferase 1, mitochondrial (Gpam, Q61586); Phosphatidate phosphatase LPIN1 (Lpin1, Q91ZP3); 1-acyl-sn-glycerol-3-phosphate acyltransferase beta (Agpat2, Q8K3K7); Glycerol-3-phosphate dehydrogenase [NAD(+)], cytoplasmic (Gpd1, P13707)

## Metabolites
Coenzyme A; DG(i-24:0/i-14:0/0:0); Dihydroxyacetone phosphate; Glycerol 3-phosphate; Hydrogen Ion; Isopentadecanoyl-CoA; Isotetracosanoyl-CoA; Isotetradecanoyl-CoA; LPA(i-24:0/0:0); NAD; NADH; PA(i-24:0/i-14:0); Phosphate; TG(i-24:0/i-14:0/i-15:0); Water